MetaCyc:L-lysine biosynthesis VI in an organism or community that the file does not name
Subsystem of Model Exported from COBRA Toolbox (emilpaulitz/PCM), a genome-scale metabolic model of an organism or community that the file does not name. It holds 7 reactions and 11 genes.

1. ATP:L-aspartate 4-phosphotransferase, EC 2.7.2.4
   Adenosine 5-triphosphate + Aspartate → Adenosine 5-diphosphate + Aspartyl-4-phosphate  (chloroplast)
   Genes: LOC120067707 or LOC120079677 or lcl_NC_052360.1_prot_XP_038875179.1_1079 or lcl_NC_052360.1_prot_XP_038875180.1_1080

2. L-Aspartate-4-semialdehyde:NADP+ oxidoreductase (phosphorylating), EC 1.2.1.11
   NADP+ + Orthophosphate + Aspartate 4-semialdehyde ⇌ NADPH + H+, proton + Aspartyl-4-phosphate  (chloroplast)
   Genes: LOC120080826

3. LL-2,6-diaminoheptanedioate:2-oxoglutarate aminotransferase, EC 2.6.1.83
   alpha-Ketoglutarate, 2-Oxoglutarate + Diaminopimelate ⇌ H2O, water + Glutamate + H+, proton + 2,3,4,5-Tetrahydrodipicolinate  (chloroplast)
   Genes: LOC120091146 or lcl_NC_052359.1_prot_XP_038904945.1_1087 or lcl_NC_052359.1_prot_XP_038904946.1_1088

4. DAP aminotransferase, EC 2.6.1.83
   H2O, water + Glutamate + H+, proton + 2,3,4,5-Tetrahydrodipicolinate → alpha-Ketoglutarate, 2-Oxoglutarate + Diaminopimelate  (chloroplast)
   Genes: LOC120091146 or lcl_NC_052359.1_prot_XP_038904945.1_1087 or lcl_NC_052359.1_prot_XP_038904946.1_1088

5. LL-2,6-Diaminoheptanedioate 2-epimerase, EC 5.1.1.7
   Diaminopimelate ⇌ meso-Diaminopimelate  (chloroplast)
   Genes: LOC120072606

6. DAP decarboxylase, EC 4.1.1.20
   H+, proton + meso-Diaminopimelate → CO2, carbon dioxide + Lysine  (chloroplast)
   Genes: LOC120089388 or lcl_NC_052358.1_prot_XP_038902768.1_1983

7. Tetrahydrodipicolinate synthase, EC 4.3.3.7
   Pyruvate + Aspartate 4-semialdehyde → H2O, water + H+, proton + (2S,4S)-4-Hydroxy-2,3,4,5-tetrahydrodipicolinate  (chloroplast)